Glutathione metabolism in Lactiplantibacillus xiangfangensis
Subsystem of Lactobacillus xiangfangensis strain LMG 26013 (Tjmoutinho/Lactobacillus), a genome-scale metabolic model of Lactiplantibacillus xiangfangensis. It holds 4 reactions and 4 genes.
The model file names no subsystems; reactions are grouped by the subsystem or pathway that their identifiers have in BiGG, VMH, KEGG or MetaCyc, so a group may be only a fragment of its pathway.

reaction | equation | compartment | EC | gene rule | PMID
rxn00650_c: L-cysteinylglycine dipeptidase | H2O + Cys-Gly <=> Glycine + L-Cysteine | cytosol | 3.4.11.1, 3.4.11.2, 3.4.11.23 | 942150_._3_._peg_._2687 or 942150_._3_._peg_._517 | -
rxn00350_c: glutathione gamma-glutamylaminopeptidase | L-Glutamate + Cys-Gly => H2O + GSH | cytosol | 2.3.2.2, 3.4.19.13 | - | -
rxn00205_c: Glutathione:hydrogen-peroxide oxidoreductase | H2O2 + 2 GSH => 2 H2O + Oxidized glutathione | cytosol | 1.11.1.9 | 942150_._3_._peg_._2665 or 942150_._3_._peg_._2665 | -
rxn06060_c: Thiosulfate:thiol sulfurtransferase | 2 GSH + H2S2O3 <=> H+ + Sulfite + Oxidized glutathione + H2S | cytosol | 2.8.1.3 | 942150_._3_._peg_._55 | -

Genes: 942150_._3_._peg_._2687, 942150_._3_._peg_._517, 942150_._3_._peg_._2665, 942150_._3_._peg_._55